# Nicotinate and nicotinamide metabolism - Kitasatospora sp. CMC57
KEGG pathway kic00760
Organism: Kitasatospora sp. CMC57 (Prokaryotes > Bacteria > Actinomycetota > Kitasatospora)
Derived from the reference map by orthology, which does not show that the pathway is active here.
Only part of this genome's gene assignments is listed here.
Class: Metabolism > Metabolism of cofactors and vitamins

NAD biosynthesis, aspartate => quinolinate => NAD (module M00115, partly present):
1) L-Aspartate => Iminoaspartate. Reaction R00481 or R07410 or R07407.
2) Iminoaspartate => Quinolinate. Quinolinate + 2 H2O + Orthophosphate <=> Iminoaspartate + Glycerone phosphate (R04292, EC 2.5.1.72). Catalysed by quinolinate synthase: nadA (KCMC57_up48110).
3) Quinolinate => Nicotinate D-ribonucleotide. Nicotinate D-ribonucleotide + Diphosphate + CO2 <=> Quinolinate + 5-Phospho-alpha-D-ribose 1-diphosphate (R03348, EC 2.4.2.19). Catalysed by nicotinate-nucleotide pyrophosphorylase (carboxylating): nadC (KCMC57_up36990).
4) Nicotinate D-ribonucleotide <=> Deamino-NAD+. ATP + Nicotinate D-ribonucleotide <=> Diphosphate + Deamino-NAD+ (R03005, EC 2.7.7.18). Catalysed by nicotinate-nucleotide adenylyltransferase: nadD (KCMC57_up44400).
5) Deamino-NAD+ => NAD+. ATP + Deamino-NAD+ + Ammonia <=> AMP + Diphosphate + NAD+ (R00189, EC 6.3.1.5). Catalysed by NAD+ synthase: nadE (KCMC57_up06570).

Further reactions:
- Deamino-NAD+ => Nicotinate D-ribonucleotide. Deamino-NAD+ + H2O <=> AMP + Nicotinate D-ribonucleotide (R03004, EC 3.6.1.22). Catalysed by NAD+ diphosphatase: nudC (KCMC57_up25250).
- NAD+ => Nicotinamide D-ribonucleotide. NAD+ + H2O <=> AMP + Nicotinamide D-ribonucleotide (R00103, EC 3.6.1.22). Catalysed by NAD+ diphosphatase: nudC.
- Nicotinamide D-ribonucleotide <=> NAD+. ATP + Nicotinamide D-ribonucleotide <=> Diphosphate + NAD+ (R00137, EC 2.7.7.18). Catalysed by nicotinate-nucleotide adenylyltransferase: nadD.
